Reactions with no subsystem in an organism or community that the file does not name
Subsystem of G62_gf (liaochen1988/Deep_learning_metabolomics_Sergei), a genome-scale metabolic model of an organism or community that the file does not name. It holds 8 reactions and 1 gene.

1. 1 4 dihydroxy 2 naphthoate octaprenyltransferase
   1,4-Dihydroxy-2-naphthoate + NAD+ + All-trans-Octaprenyl diphosphate => 2-Demethylmenaquinone 8 + CO2 + NADH + Diphosphate  (cytosol)

2. Flavodoxin reductase (NADPH), EC 1.19.1.1
   Flavodoxin (oxidized) - obsolete + H+ + NADPH => Flavodoxin (reduced) - obsolete + NADP+  (cytosol)

3. Glutamine synthetase
   ATP + L-Glutamate + Ammonia => ADP + L-Glutamine + Phosphate  (cytosol)

4. Biomass reaction
   0.000223 10-Formyltetrahydrofolate + 0.513689 L-Alanine + 0.000223 S-Adenosyl-L-methionine + 0.295792 L-Arginine + 0.241055 L-Asparagine + 0.241055 L-Aspartate + 54.1248 ATP + 0.005205 Calcium + 0.005205 Chloride + 0.000576 CoA + 0.0001 Co2+ + 0.133508 CTP + 0.000709 Copper + 0.09158 L-Cysteine + 0.026166 DATP + 0.027017 DCTP + 0.027017 DGTP + 0.026166 DTTP + 0.000223 FAD + 0.006715 Fe2+ + 0.007808 Iron (Fe3+) + 0.26316 L-Glutamine + 0.26316 L-Glutamate + 0.612638 Glycine + 0.215096 GTP + 48.6015 H2O + 0.094738 L-Histidine + 0.290529 L-Isoleucine + 0.195193 Potassium + 0.450531 L-Leucine + 0.343161 L-Lysine + 0.153686 L-Methionine + 0.008675 Magnesium + 0.000223 5,10-Methylenetetrahydrofolate + 0.000691 Manganese + 0.0001 Menaquinol 8 + 0.001831 NAD+ + 0.000447 NADP+ + 0.185265 L-Phenylalanine + 0.221055 L-Proline + 0.000223 Pyridoxal 5'-phosphate + 0.000223 Riboflavin C17H20N4O6 + 0.215792 L-Serine + 0.004338 Sulfate + 0.000223 5,6,7,8-Tetrahydrofolate + 0.000223 Thiamine diphosphate + 0.253687 L-Threonine + 0.056843 L-Tryptophan + 0.137896 L-Tyrosine + 0.1 Undecaprenyl-diphospho-N-acetylmuramoyl-(N-acetylglucosamine)-L-ala-D-glu-meso-2,6-diaminopimeloyl-D-ala-D-ala + 0.144104 UTP + 0.423162 L-Valine + 0.000341 Zinc => 53.95 ADP + 53.95 H+ + 53.9457 Phosphate + 0.773903 Diphosphate  (cytosol)

5. Glutaredoxin reductase, EC 1.8.4.2
   Glutaredoxin (oxidized) + 2 Reduced glutathione => Glutaredoxin (reduced) + Oxidized glutathione  (cytosol)

6. Phosphonate hydrogenase (periplasm)
   H2O + Phosphonate => Hydrogen + Phosphate  (periplasm)
   Genes: FOGANPOJ_01834

7. Aromatic amino acid aminotransferase tryptophan
   4-Methyl-2-oxopentanoate + L-Tryptophan <=> Indolepyruvate + L-Leucine  (cytosol)

8. Cadaverineoxidase
   1,5-Diaminopentane + O2 <=> 5-Aminopentanoate + H+ + Ammonium  (cytosol)